One subsystem of Lactobacillus taiwanensis strain 114e (Tjmoutinho/Lactobacillus), a genome-scale metabolic model of Lactobacillus taiwanensis: 32 reactions and 24 genes.
The model file names no subsystems; reactions are grouped by the subsystem or pathway that their identifiers have in BiGG, VMH, KEGG or MetaCyc, so a group may be only a fragment of its pathway.

1. ATP phosphohydrolase (protein-secreting), EC 3.6.1.15, 3.6.1.3, 3.6.1.5
   H2O + ATP -> ADP + Phosphate + H+  (cytosol)
   Genes: 508451_._14_._peg_._1218

2. guanosine-3',5'-bis(diphosphate) 3'-diphosphohydrolase, EC 3.1.7.2
   H2O + Guanosine 3',5'-bis(diphosphate) -> PPi + GDP  (cytosol)
   Genes: 508451_._14_._peg_._993

3. ATP:AMP phosphotransferase, EC 2.7.4.3
   ATP + AMP + H+ <-> 2 ADP  (cytosol)
   Genes: 508451_._14_._peg_._98

4. 2'-Deoxyguanosine 5'-triphosphate:oxydized-thioredoxin 2'-oxidoreductase, EC 1.17.4.2
   GTP + trdrd -> H2O + dGTP + trdox  (cytosol)
   Genes: 508451_._14_._peg_._290

5. ATP:deoxyguanosine 5'-phosphotransferase, EC 2.7.1.113
   ATP + Deoxyguanosine <-> ADP + H+ + dGMP  (cytosol)
   Genes: ((508451_._14_._peg_._494 or 508451_._14_._peg_._495) and (508451_._14_._peg_._494 or 508451_._14_._peg_._495)) or (508451_._14_._peg_._494 or 508451_._14_._peg_._495)

6. ATP:(d)GMP phosphotransferase, EC 2.7.4.12, 2.7.4.8
   ATP + H+ + dGMP <-> ADP + dGDP  (cytosol)
   Genes: 508451_._14_._peg_._889 or 508451_._14_._peg_._889

7. Adenosine ribohydrolase, EC 3.2.2.1, 3.2.2.7, 3.2.2.8
   H2O + Adenosine <-> D-Ribose + Adenine  (cytosol)
   Genes: 508451_._14_._peg_._1477

8. Xanthosine ribohydrolase, EC 3.2.2.1, 3.2.2.8
   H2O + Xanthosine <-> D-Ribose + XAN  (cytosol)
   Genes: 508451_._14_._peg_._1477

9. Inosine ribohydrolase, EC 3.2.2.1, 3.2.2.2, 3.2.2.8
   H2O + Inosine <-> D-Ribose + HYXN  (cytosol)
   Genes: 508451_._14_._peg_._1477

10. Guanosine ribohydrolase, EC 3.2.2.1, 3.2.2.8
   H2O + Guanosine <-> D-Ribose + Guanine  (cytosol)
   Genes: 508451_._14_._peg_._1477

11. GMP:diphosphate 5-phospho-alpha-D-ribosyltransferase, EC 2.4.2.22, 2.4.2.7, 2.4.2.8
   PRPP + Guanine -> PPi + H+ + GMP  (cytosol)
   Genes: 508451_._14_._peg_._1530 or 508451_._14_._peg_._1658

12. inosine-5'-phosphate:NADP+ oxidoreductase (aminating), EC 1.6.6.8, 1.7.1.7
   NADPH + 2 H+ + GMP -> NADP + NH3 + IMP  (cytosol)
   Genes: 508451_._14_._peg_._1740

13. IMP:L-aspartate ligase (GDP-forming), EC 6.3.4.4
   GTP + L-Aspartate + IMP -> Phosphate + GDP + 2 H+ + Adenylosuccinate  (cytosol)
   Genes: 508451_._14_._peg_._1739

14. N6-(1,2-dicarboxyethyl)AMP AMP-lyase (fumarate-forming), EC 4.3.2.2
   Adenylosuccinate <-> AMP + Fumarate  (cytosol)
   Genes: 508451_._14_._peg_._1738 or 508451_._14_._peg_._1738

15. 1-(5'-Phosphoribosyl)-5-amino-4-(N-succinocarboxamide)-imidazole AMP-lyase, EC 4.3.2.2
   SAICAR <-> H+ + Fumarate + AICAR  (cytosol)
   Genes: 508451_._14_._peg_._1738 or 508451_._14_._peg_._1738

16. IMP:NAD+ oxidoreductase, EC 1.1.1.205
   H2O + NAD + IMP <-> NADH + H+ + XMP  (cytosol)
   Genes: 508451_._14_._peg_._395

17. ATP:GMP phosphotransferase, EC 2.7.4.8
   ATP + H+ + GMP <-> ADP + GDP  (cytosol)
   Genes: 508451_._14_._peg_._889 or 508451_._14_._peg_._889

18. IMP:diphosphate phospho-D-ribosyltransferase, EC 2.4.2.8
   PRPP + HYXN -> PPi + H+ + IMP  (cytosol)
   Genes: 508451_._14_._peg_._1530 or 508451_._14_._peg_._1658

19. XMP:pyrophosphate phosphoribosyltransferase, EC 2.4.2.22, 2.4.2.8
   PRPP + XAN -> PPi + H+ + XMP  (cytosol)
   Genes: (508451_._14_._peg_._1530 or 508451_._14_._peg_._1658) or 508451_._14_._peg_._181

20. AMP:diphosphate phospho-D-ribosyltransferase, EC 2.4.2.7, 2.4.2.8
   PRPP + Adenine -> PPi + AMP + H+  (cytosol)
   Genes: 508451_._14_._peg_._958

21. ADPribose ribophosphohydrolase, EC 3.6.1.-, 3.6.1.13, 3.6.1.21
   H2O + ADPribose -> AMP + 2 H+ + ribose-5-phosphate  (cytosol)
   Genes: 508451_._14_._peg_._1089 or 508451_._14_._peg_._794

22. ATP:deoxyadenosine 5'-phosphotransferase, EC 2.7.1.76
   ATP + Deoxyadenosine <-> ADP + H+ + dAMP  (cytosol)
   Genes: (508451_._14_._peg_._494 or 508451_._14_._peg_._495) and (508451_._14_._peg_._494 or 508451_._14_._peg_._495)

23. ATP:dAMP phosphotransferase, EC 2.7.4.11, 2.7.4.3
   ATP + H+ + dAMP <-> ADP + dADP  (cytosol)
   Genes: 508451_._14_._peg_._98

24. 2'-Deoxyadenosine 5'-diphosphate:oxidized-thioredoxin 2'-oxidoreductase, EC 1.17.4.1
   ADP + trdrd -> H2O + dADP + trdox  (cytosol)
   Genes: 508451_._14_._peg_._1241

25. ATP:GTP 3'-diphosphotransferase, EC 2.7.6.5
   ATP + GTP <-> AMP + 2 H+ + Guanosine 5'-triphosphate,3'-diphosphate  (cytosol)
   Genes: 508451_._14_._peg_._993 or (508451_._14_._peg_._1673 or 508451_._14_._peg_._630)

26. 2',3'-Cyclic AMP 3'-nucleotidohydrolase, EC 3.1.4.16
   H2O + 2',3'-Cyclic AMP -> H+ + 3'-AMP  (cytosol)
   Genes: 508451_._14_._peg_._1469

27. 2',3'-Cyclic GMP 3'-nucleotidohydrolase, EC 3.1.4.16
   H2O + 2',3'-Cyclic GMP -> H+ + Gp  (cytosol)
   Genes: 508451_._14_._peg_._1469

28. ATP:adenosine 5'-phosphotransferase, EC 2.7.1.20, 2.7.1.74
   ATP + Adenosine <-> ADP + AMP + H+  (cytosol)
   Genes: 508451_._14_._peg_._568

29. 2'-Deoxyguanosine 5'-diphosphate:oxidized-thioredoxin 2'-oxidoreductase, EC 1.17.4.1
   GDP + trdrd -> H2O + dGDP + trdox  (cytosol)
   Genes: 508451_._14_._peg_._1241

30. 5-Hydroxyisourate amidohydrolase, EC 3.5.2.17
   H2O + 5-Hydroxyisourate -> H+ + 5-Hydroxy-2-oxo-4-ureido-2,5-dihydro-1H-imidazole-5-carboxylate  (cytosol)
   Genes: 508451_._14_._peg_._1041

31. rxn04457
   5-Hydroxy-2-oxo-4-ureido-2,5-dihydro-1H-imidazole-5-carboxylate -> CO2 + (R)-Allantoin  (cytosol)

32. 2'-Deoxyadenosine 5'-triphosphate:oxydized-thioredoxin 2'-oxidoreductase, EC 1.17.4.2
   ATP + trdrd -> H2O + dATP + trdox  (cytosol)
   Genes: 508451_._14_._peg_._290

Genes: 508451_._14_._peg_._1530, 508451_._14_._peg_._1658, 508451_._14_._peg_._1218, 508451_._14_._peg_._1738, 508451_._14_._peg_._993, 508451_._14_._peg_._1740, 508451_._14_._peg_._98, 508451_._14_._peg_._290, 508451_._14_._peg_._494, 508451_._14_._peg_._495, 508451_._14_._peg_._1477, 508451_._14_._peg_._958, 508451_._14_._peg_._1739, 508451_._14_._peg_._889, 508451_._14_._peg_._181, 508451_._14_._peg_._1089, 508451_._14_._peg_._794, 508451_._14_._peg_._1241, 508451_._14_._peg_._1673, 508451_._14_._peg_._630, 508451_._14_._peg_._1469, 508451_._14_._peg_._395, 508451_._14_._peg_._568, 508451_._14_._peg_._1041

Subsystem: Purine metabolism